A KEGG organism pathway
Organism: Vicugna pacos (alpaca) (Eukaryotes > Animals > Mammals > Artiodactyla)
Derived from the reference map by orthology, which does not show that the pathway is active here.

Reaction sequence 1
1. ADP => dADP. dADP + Thioredoxin disulfide + H2O <=> Thioredoxin + ADP (R02017, EC 1.17.4.1). Catalysed by ribonucleoside-diphosphate reductase subunit M1: RRM1 (102540806); ribonucleoside-diphosphate reductase subunit M2: RRM2B (102539122), RRM2 (102543911).
2. dADP <=> dATP. ATP + dADP <=> ADP + dATP (R01137, EC 2.7.4.6). Catalysed by nucleoside-diphosphate kinase: NME6 (102525218), NME7 (102527322), NME4 (102527741), NME3 (102533825), 102534579, NME1 (102534976); adenylate/nucleoside-diphosphate kinase: AK9 (102529575).
3. New starting compound: GDP => dGDP. dGDP + Thioredoxin disulfide + H2O <=> GDP + Thioredoxin (R02019, EC 1.17.4.1). Catalysed by ribonucleoside-diphosphate reductase subunit M1: RRM1; ribonucleoside-diphosphate reductase subunit M2: RRM2B, RRM2.
4. dGDP <=> dGTP. ATP + dGDP <=> ADP + dGTP (R01857, EC 2.7.4.6). Catalysed by nucleoside-diphosphate kinase: NME6, NME7, NME4, NME3, 102534579, NME1; adenylate/nucleoside-diphosphate kinase: AK9.
5. New starting compound: CDP => dCDP. dCDP + Thioredoxin disulfide + H2O <=> Thioredoxin + CDP (R02024, EC 1.17.4.1). Catalysed by ribonucleoside-diphosphate reductase subunit M1: RRM1; ribonucleoside-diphosphate reductase subunit M2: RRM2B, RRM2.
6. dCDP <=> dCTP. ATP + dCDP <=> ADP + dCTP (R02326, EC 2.7.4.6). Catalysed by nucleoside-diphosphate kinase: NME6, NME7, NME4, NME3, 102534579, NME1; adenylate/nucleoside-diphosphate kinase: AK9.
7. New starting compound: UDP <=> dUDP. dUDP + Thioredoxin disulfide + H2O <=> Thioredoxin + UDP (R02018, EC 1.17.4.1). Catalysed by ribonucleoside-diphosphate reductase subunit M1: RRM1; ribonucleoside-diphosphate reductase subunit M2: RRM2B, RRM2.
8. dUDP <=> dUTP. ATP + dUDP <=> ADP + dUTP (R02331, EC 2.7.4.6). Catalysed by nucleoside-diphosphate kinase: NME6, NME7, NME4, NME3, 102534579, NME1; adenylate/nucleoside-diphosphate kinase: AK9.

Reaction sequence 2
1. AMP => IMP. AMP + H2O <=> IMP + Ammonia (R00181, EC 3.5.4.6). Catalysed by AMP deaminase: AMPD2 (102525647), AMPD3 (102528610), AMPD1 (102533134).
2. IMP => Inosine. IMP + H2O <=> Inosine + Orthophosphate (R01126, EC 3.1.3.5). Catalysed by 5'-nucleotidase: NT5C1B (102528913), NT5C (102530061), NT5C1A (102530271), NT5C2 (102537692), NT5M (102537760), NT5DC4 (107033472); 5'-nucleotidase: NT5E (102528064).
3. From the substrate of step 1: AMP => Adenosine. AMP + H2O <=> Adenosine + Orthophosphate (R00183, EC 3.1.3.5). Catalysed by 5'-nucleotidase: NT5C1B, NT5C, NT5C1A, NT5C2, NT5M, NT5DC4; 5'-nucleotidase: NT5E.
4. Adenosine => Inosine. Adenosine + H2O <=> Inosine + Ammonia (R01560, EC 3.5.4.4). Catalysed by adenosine deaminase: ADA (102536238); purine-nucleoside/S-methyl-5'-thioadenosine phosphorylase / adenosine deaminase: LACC1 (102527494); adenosine deaminase CECR1: ADA2 (102537492).
5. Inosine <=> Hypoxanthine. Inosine + Orthophosphate <=> Hypoxanthine + alpha-D-Ribose 1-phosphate (R01863, EC 2.4.2.1). Catalysed by purine-nucleoside phosphorylase: PNP (102541699); purine-nucleoside/S-methyl-5'-thioadenosine phosphorylase / adenosine deaminase: LACC1.
6. Hypoxanthine => Xanthine. Hypoxanthine + NAD+ + H2O <=> Xanthine + NADH + H+ (R01768, EC 1.17.1.4). Catalysed by xanthine dehydrogenase/oxidase: XDH (102535276). Alternatively: Hypoxanthine + Oxygen + H2O <=> Xanthine + Hydrogen peroxide (R01769, EC 1.17.3.2). Catalysed by xanthine dehydrogenase/oxidase: XDH.
7. Xanthine => Urate. Xanthine + NAD+ + H2O <=> Urate + NADH + H+ (R02103, EC 1.17.1.4). Catalysed by xanthine dehydrogenase/oxidase: XDH. Alternatively: Xanthine + H2O + Oxygen <=> Urate + Hydrogen peroxide (R02107, EC 1.17.3.2). Catalysed by xanthine dehydrogenase/oxidase: XDH.

Reaction sequence 3
1. UDP <=> dUDP. Reaction R02018 (RRM1, RRM2B, RRM2), as in step 7 of reaction sequence 1.
2. dUDP <=> dUTP. Reaction R02331 (NME6, NME7, NME4, NME3, 102534579, NME1, AK9), as in step 8 of reaction sequence 1.
3. dUTP => dUMP. dUTP + H2O <=> dUMP + Diphosphate (R02100, EC 3.6.1.23). Catalysed by dUTP diphosphatase: DUT (102526415).
4. dUMP => dTMP. dUMP + 5,10-Methylenetetrahydrofolate <=> Dihydrofolate + dTMP (R02101, EC 2.1.1.45). Catalysed by thymidylate synthase: TYMS (102527568).
5. dTMP => dTDP. ATP + dTMP <=> ADP + dTDP (R02094, EC 2.7.4.9). Catalysed by dTMP kinase: DTYMK (102535106).
6. dTDP <=> dTTP. ATP + dTDP <=> ADP + dTTP (R02093, EC 2.7.4.6). Catalysed by nucleoside-diphosphate kinase: NME6, NME7, NME4, NME3, 102534579, NME1; adenylate/nucleoside-diphosphate kinase: AK9.

Reaction sequence 4
1. IMP => N6-(1,2-Dicarboxyethyl)-AMP. GTP + IMP + L-Aspartate <=> GDP + Orthophosphate + N6-(1,2-Dicarboxyethyl)-AMP (R01135, EC 6.3.4.4). Catalysed by adenylosuccinate synthase: ADSS2 (102542915), ADSS1 (107034809).
2. N6-(1,2-Dicarboxyethyl)-AMP => AMP. N6-(1,2-Dicarboxyethyl)-AMP <=> Fumarate + AMP (R01083, EC 4.3.2.2). Catalysed by adenylosuccinate lyase: ADSL (102533670).
3. AMP <=> ADP. ATP + AMP <=> 2 ADP (R00127, EC 2.7.4.3). Catalysed by adenylate kinase: AK5 (102533101), AK2 (102534203), AK7 (102536693), AK4 (102543971), AK1 (102545818), AK8 (102545873), 107033704; adenylate kinase: AK6 (102534628); adenylate/nucleoside-diphosphate kinase: AK9. Alternatively: Nucleoside triphosphate + AMP <=> NDP + ADP (R00333, EC 2.7.4.10). Catalysed by nucleoside-triphosphate--adenylate kinase: AK3 (102543811).
4. ADP <=> ATP. ATP + NDP <=> ADP + Nucleoside triphosphate (R00331, EC 2.7.4.6). Catalysed by nucleoside-diphosphate kinase: NME6, NME7, NME4, NME3, 102534579, NME1; adenylate/nucleoside-diphosphate kinase: AK9.

Reaction sequence 5
1. IMP => Xanthosine 5'-phosphate. IMP + NAD+ + H2O <=> Xanthosine 5'-phosphate + NADH + H+ (R01130, EC 1.1.1.205). Catalysed by IMP dehydrogenase: IMPDH2 (102531001), IMPDH1 (102537367).
2. Xanthosine 5'-phosphate => GMP. ATP + Xanthosine 5'-phosphate + Ammonia <=> AMP + Diphosphate + GMP (R01230, EC 6.3.5.2). Catalysed by GMP synthase (glutamine-hydrolysing): GMPS (102535562). Alternatively: ATP + Xanthosine 5'-phosphate + L-Glutamine + H2O <=> AMP + Diphosphate + GMP + L-Glutamate (R01231, EC 6.3.5.2). Catalysed by GMP synthase (glutamine-hydrolysing): GMPS.
3. GMP <=> GDP. ATP + GMP <=> ADP + GDP (R00332, EC 2.7.4.8). Catalysed by guanylate kinase: GUK1 (102525103).
4. GDP <=> GTP. ATP + GDP <=> ADP + GTP (R00330, EC 2.7.4.6). Catalysed by nucleoside-diphosphate kinase: NME6, NME7, NME4, NME3, 102534579, NME1; adenylate/nucleoside-diphosphate kinase: AK9.

Reaction sequence 6
1. UMP <=> UDP. ATP + UMP <=> ADP + UDP (R00158, EC 2.7.4.14). Catalysed by UMP-CMP kinase: CMPK1 (102541853); UMP-CMP kinase 2, mitochondrial: CMPK2 (102540843).
2. UDP <=> UTP. ATP + UDP <=> ADP + UTP (R00156, EC 2.7.4.6). Catalysed by nucleoside-diphosphate kinase: NME6, NME7, NME4, NME3, 102534579, NME1; adenylate/nucleoside-diphosphate kinase: AK9.
3. UTP => CTP. ATP + UTP + Ammonia <=> ADP + Orthophosphate + CTP (R00571, EC 6.3.4.2). Catalysed by CTP synthase: CTPS1 (102525414), CTPS2 (102529111). Alternatively: ATP + UTP + L-Glutamine + H2O <=> ADP + Orthophosphate + CTP + L-Glutamate (R00573, EC 6.3.4.2). Catalysed by CTP synthase: CTPS1, CTPS2.
4. CTP <=> CDP. ATP + CDP <=> ADP + CTP (R00570, EC 2.7.4.6). Catalysed by nucleoside-diphosphate kinase: NME6, NME7, NME4, NME3, 102534579, NME1; adenylate/nucleoside-diphosphate kinase: AK9.

Reaction sequence 7
1. GMP => Guanosine. GMP + H2O <=> Guanosine + Orthophosphate (R01227, EC 3.1.3.5). Catalysed by 5'-nucleotidase: NT5C1B, NT5C, NT5C1A, NT5C2, NT5M, NT5DC4; 5'-nucleotidase: NT5E.
2. Guanosine <=> Guanine. Guanosine + Orthophosphate <=> Guanine + alpha-D-Ribose 1-phosphate (R02147, EC 2.4.2.1). Catalysed by purine-nucleoside phosphorylase: PNP; purine-nucleoside/S-methyl-5'-thioadenosine phosphorylase / adenosine deaminase: LACC1.
3. Guanine => Xanthine. Guanine + H2O <=> Xanthine + Ammonia (R01676, EC 3.5.4.3). Catalysed by guanine deaminase: GDA (102528971).
4. Xanthine => Urate. Reaction R02103 (XDH), as in step 7 of reaction sequence 2. Alternatively: Reaction R02107 (XDH), as in step 7 of reaction sequence 2.

Further reactions
* ADP => AMP. ADP + H2O <=> AMP + Orthophosphate (R00122, EC 3.6.1.5). Catalysed by apyrase: ENTPD8 (102534322), ENTPD1 (102534825), ENTPD3 (102543774).
* Adenine <=> AMP. AMP + Diphosphate <=> Adenine + 5-Phospho-alpha-D-ribose 1-diphosphate (R00190, EC 2.4.2.7). Catalysed by adenine phosphoribosyltransferase: APRT (102533771).
* Hypoxanthine => IMP. IMP + Diphosphate <=> Hypoxanthine + 5-Phospho-alpha-D-ribose 1-diphosphate (R01132, EC 2.4.2.8). Catalysed by hypoxanthine phosphoribosyltransferase: HPRT1 (102530509), 102544742.
* GDP => GMP. GDP + H2O <=> GMP + Orthophosphate (R00328, EC 3.6.1.5, 3.6.1.6). Catalysed by apyrase: ENTPD8, ENTPD1, ENTPD3; ectonucleoside triphosphate diphosphohydrolase 5/6: ENTPD5 (102526884), ENTPD6 (102534071); soluble calcium-activated nucleotidase 1: CANT1 (102545255); ectonucleoside triphosphate diphosphohydrolase 4: ENTPD4 (102540135).
* GMP => IMP. IMP + Ammonia + NADP+ <=> GMP + NADPH + H+ (R01134, EC 1.7.1.7). Catalysed by GMP reductase: GMPR2 (102541946), GMPR (102546118).
* Deoxyguanosine => dGMP. ATP + Deoxyguanosine <=> ADP + dGMP (R01967, EC 2.7.1.113). Catalysed by deoxycitidine/deoxyadenosine/deoxyguanosine kinase: DCK (102529516); deoxyguanosine kinase: DGUOK (102545949).
* dGMP => Deoxyguanosine. dGMP + H2O <=> Deoxyguanosine + Orthophosphate (R01968, EC 3.1.3.5, 3.1.3.89). Catalysed by 5'-nucleotidase: NT5C1B, NT5C, NT5C1A, NT5C2, NT5M, NT5DC4; 5'-deoxynucleotidase: HDDC2 (102539314); 5'-nucleotidase: NT5E.
* Deoxyguanosine <=> Guanine. Deoxyguanosine + Orthophosphate <=> Guanine + 2-Deoxy-D-ribose 1-phosphate (R01969, EC 2.4.2.1). Catalysed by purine-nucleoside phosphorylase: PNP.
* Guanine => GMP. GMP + Diphosphate <=> Guanine + 5-Phospho-alpha-D-ribose 1-diphosphate (R01229, EC 2.4.2.8). Catalysed by hypoxanthine phosphoribosyltransferase: HPRT1, 102544742.
* dGMP <=> dGDP. ATP + dGMP <=> ADP + dGDP (R02090, EC 2.7.4.8). Catalysed by guanylate kinase: GUK1.
* CDP => CMP. CDP + H2O <=> CMP + Orthophosphate (R00514, EC 3.6.1.5). Catalysed by apyrase: ENTPD8, ENTPD1, ENTPD3.
* UMP => Uridine. UMP + H2O <=> Uridine + Orthophosphate (R00963, EC 3.1.3.5). Catalysed by 5'-nucleotidase: NT5C1B, NT5C, NT5C1A, NT5C2, NT5M, NT5DC4; 5'-nucleotidase: NT5E.
* Uridine => UMP. ATP + Uridine <=> ADP + UMP (R00964, EC 2.7.1.48). Catalysed by uridine kinase: UCK1 (102530419), UCKL1 (102543486).
* Uridine => UMP. GTP + Uridine <=> GDP + UMP (R00968, EC 2.7.1.48). Catalysed by uridine kinase: UCK1, UCKL1.
* Uridine <=> Uracil. Uridine + Orthophosphate <=> Uracil + alpha-D-Ribose 1-phosphate (R01876, EC 2.4.2.3). Catalysed by uridine phosphorylase: UPP2 (102535940), UPP1 (102540936).
* CMP => Cytidine. CMP + H2O <=> Cytidine + Orthophosphate (R00511, EC 3.1.3.5, 3.1.3.91). Catalysed by 5'-nucleotidase: NT5C1B, NT5C, NT5C1A, NT5C2, NT5M, NT5DC4; 5'-nucleotidase: NT5E; 7-methylguanosine nucleotidase: NT5C3A (102527287), NT5C3B (102539140).
* Cytidine => CMP. ATP + Cytidine <=> ADP + CMP (R00513, EC 2.7.1.48). Catalysed by uridine kinase: UCK1, UCKL1.
* CMP <=> CDP. ATP + CMP <=> ADP + CDP (R00512, EC 2.7.4.14). Catalysed by UMP-CMP kinase: CMPK1; UMP-CMP kinase 2, mitochondrial: CMPK2.
* Cytidine => CMP. GTP + Cytidine <=> GDP + CMP (R00517, EC 2.7.1.48). Catalysed by uridine kinase: UCK1, UCKL1.
* Cytidine => Uridine. Cytidine + H2O <=> Uridine + Ammonia (R01878, EC 3.5.4.5). Catalysed by cytidine deaminase: CDA (102526580).
* dCTP => dCMP. dCTP + H2O <=> dCMP + Diphosphate (R01668, EC 3.6.1.12). Catalysed by dCTP diphosphatase: DCTPP1 (102530076).
* dCMP => dUMP. dCMP + H2O <=> dUMP + Ammonia (R01663, EC 3.5.4.12). Catalysed by dCMP deaminase: DCTD (102539379).
* dUMP => dUDP. ATP + dUMP <=> ADP + dUDP (R02098, EC 2.7.4.9). Catalysed by dTMP kinase: DTYMK.
* dUMP => Deoxyuridine. dUMP + H2O <=> Deoxyuridine + Orthophosphate (R02102, EC 3.1.3.5, 3.1.3.89). Catalysed by 5'-nucleotidase: NT5C1B, NT5C, NT5C1A, NT5C2, NT5M, NT5DC4; 5'-deoxynucleotidase: HDDC2; 5'-nucleotidase: NT5E.
* Deoxyuridine => dUMP. ATP + Deoxyuridine <=> ADP + dUMP (R02099, EC 2.7.1.21). Catalysed by thymidine kinase: TK1 (102543183), TK2 (102544228).
* dCMP => Deoxycytidine. dCMP + H2O <=> Deoxycytidine + Orthophosphate (R01664, EC 3.1.3.5, 3.1.3.89). Catalysed by 5'-nucleotidase: NT5C1B, NT5C, NT5C1A, NT5C2, NT5M, NT5DC4; 5'-deoxynucleotidase: HDDC2; 5'-nucleotidase: NT5E.
* Deoxycytidine => dCMP. ATP + Deoxycytidine <=> ADP + dCMP (R01666, EC 2.7.1.74). Catalysed by deoxycitidine/deoxyadenosine/deoxyguanosine kinase: DCK.
* dCMP <=> dCDP. ATP + dCMP <=> ADP + dCDP (R01665, EC 2.7.4.14). Catalysed by UMP-CMP kinase: CMPK1; UMP-CMP kinase 2, mitochondrial: CMPK2.
* Deoxycytidine => Deoxyuridine. Deoxycytidine + H2O <=> Deoxyuridine + Ammonia (R02485, EC 3.5.4.5). Catalysed by cytidine deaminase: CDA.
* dTMP => Thymidine. dTMP + H2O <=> Thymidine + Orthophosphate (R01569, EC 3.1.3.5, 3.1.3.89). Catalysed by 5'-nucleotidase: NT5C1B, NT5C, NT5C1A, NT5C2, NT5M, NT5DC4; 5'-deoxynucleotidase: HDDC2; 5'-nucleotidase: NT5E.
* Thymidine => dTMP. ATP + Thymidine <=> ADP + dTMP (R01567, EC 2.7.1.21). Catalysed by thymidine kinase: TK1, TK2.
* dTDP => dTMP. dTDP + H2O <=> dTMP + Orthophosphate (R02092, EC 3.6.1.5). Catalysed by apyrase: ENTPD8, ENTPD1, ENTPD3.
* dTTP => dTDP. dTTP + H2O <=> dTDP + Orthophosphate (R02095, EC 3.6.1.5). Catalysed by apyrase: ENTPD8, ENTPD1, ENTPD3.
* dTTP => dTMP. dTTP + H2O <=> dTMP + Diphosphate (R11323, EC 3.6.1.9, 3.6.1.-). Catalysed by ectonucleotide pyrophosphatase/phosphodiesterase family member 1/3: ENPP1 (102535302), ENPP3 (102537612); putative bifunctional nucleoside triphosphate pyrophosphatase / methyltransferase: ASMTL (102541745).
* Adenosine <=> AMP. ATP + Adenosine <=> ADP + AMP (R00185, EC 2.7.1.20). Catalysed by adenosine kinase: ADK (102541607).
* Adenosine <=> Adenine. Adenosine + Orthophosphate <=> Adenine + alpha-D-Ribose 1-phosphate (R01561, EC 2.4.2.1). Catalysed by purine-nucleoside phosphorylase: PNP; purine-nucleoside/S-methyl-5'-thioadenosine phosphorylase / adenosine deaminase: LACC1.
* Xanthine => Xanthosine 5'-phosphate. Xanthosine 5'-phosphate + Diphosphate <=> Xanthine + 5-Phospho-alpha-D-ribose 1-diphosphate (R02142, EC 2.4.2.8). Catalysed by hypoxanthine phosphoribosyltransferase: HPRT1, 102544742.
* Xanthosine 5'-phosphate => Xanthosine. Xanthosine 5'-phosphate + H2O <=> Xanthosine + Orthophosphate (R02719, EC 3.1.3.5). Catalysed by 5'-nucleotidase: NT5C1B, NT5C, NT5C1A, NT5C2, NT5M, NT5DC4; 5'-nucleotidase: NT5E.
* Xanthosine <=> Xanthine. Xanthosine + Orthophosphate <=> Xanthine + alpha-D-Ribose 1-phosphate (R02297, EC 2.4.2.1). Catalysed by purine-nucleoside phosphorylase: PNP.
* ATP => ADP. ATP + H2O <=> ADP + Orthophosphate (R00086, EC 3.6.1.15, 3.6.1.5, 3.6.1.-). Catalysed by adenosinetriphosphatase: ENTPD2 (102543541); apyrase: ENTPD8, ENTPD1, ENTPD3; nucleoside-triphosphatase: NTPCR (102541079).
* ATP => AMP. ATP + H2O <=> AMP + Diphosphate (R00087, EC 3.6.1.9). Catalysed by ectonucleotide pyrophosphatase/phosphodiesterase family member 1/3: ENPP1, ENPP3.
* GTP => GDP. GTP + H2O <=> GDP + Orthophosphate (R00335, EC 3.6.1.5). Catalysed by apyrase: ENTPD8, ENTPD1, ENTPD3.
* GTP => GMP. GTP + H2O <=> GMP + Diphosphate (R00426, EC 3.6.1.9). Catalysed by ectonucleotide pyrophosphatase/phosphodiesterase family member 1/3: ENPP1, ENPP3.
* UTP => UDP. UTP + H2O <=> UDP + Orthophosphate (R00159, EC 3.6.1.5). Catalysed by apyrase: ENTPD8, ENTPD1, ENTPD3.
* UTP => UMP. UTP + H2O <=> UMP + Diphosphate (R00662, EC 3.6.1.9, 3.6.1.-). Catalysed by ectonucleotide pyrophosphatase/phosphodiesterase family member 1/3: ENPP1, ENPP3; putative bifunctional nucleoside triphosphate pyrophosphatase / methyltransferase: ASMTL.
* CTP => CMP. CTP + H2O <=> CMP + Diphosphate (R00515, EC 3.6.1.9, 3.6.1.-). Catalysed by ectonucleotide pyrophosphatase/phosphodiesterase family member 1/3: ENPP1, ENPP3; putative bifunctional nucleoside triphosphate pyrophosphatase / methyltransferase: ASMTL.
* CTP => CDP. CTP + H2O <=> CDP + Orthophosphate (R00569, EC 3.6.1.5). Catalysed by apyrase: ENTPD8, ENTPD1, ENTPD3.
* XTP => Xanthosine 5'-phosphate. XTP + H2O <=> Xanthosine 5'-phosphate + Diphosphate (R02720, EC 3.6.1.66). Catalysed by XTP/dITP diphosphohydrolase: ITPA (102541131).
* dIDP <=> dITP. ATP + dIDP <=> ADP + dITP (R03530, EC 2.7.4.6). Catalysed by nucleoside-diphosphate kinase: NME6, NME7, NME4, NME3, 102534579, NME1; adenylate/nucleoside-diphosphate kinase: AK9.
* dITP => 2'-Deoxyinosine 5'-phosphate. dITP + H2O <=> 2'-Deoxyinosine 5'-phosphate + Diphosphate (R03531, EC 3.6.1.66). Catalysed by XTP/dITP diphosphohydrolase: ITPA.
* 2'-Deoxyinosine 5'-phosphate => Deoxyinosine. 2'-Deoxyinosine 5'-phosphate + H2O <=> Deoxyinosine + Orthophosphate (R12958, EC 3.1.3.5, 3.1.3.89). Catalysed by 5'-nucleotidase: NT5C1B, NT5C, NT5C1A, NT5C2, NT5M, NT5DC4; 5'-deoxynucleotidase: HDDC2; 5'-nucleotidase: NT5E.
* Deoxyinosine <=> Hypoxanthine. Deoxyinosine + Orthophosphate <=> Hypoxanthine + 2-Deoxy-D-ribose 1-phosphate (R02748, EC 2.4.2.1). Catalysed by purine-nucleoside phosphorylase: PNP.
* dIDP => 2'-Deoxyinosine 5'-phosphate. dIDP + H2O <=> 2'-Deoxyinosine 5'-phosphate + Orthophosphate (R10235, EC 3.6.1.64). Catalysed by U8 snoRNA-decapping enzyme: NUDT16 (102534258).
* ITP => IDP. ITP + H2O <=> IDP + Orthophosphate (R00719, EC 3.6.1.5). Catalysed by apyrase: ENTPD8, ENTPD1, ENTPD3.
* IDP <=> ITP. ATP + IDP <=> ADP + ITP (R00722, EC 2.7.4.6). Catalysed by nucleoside-diphosphate kinase: NME6, NME7, NME4, NME3, 102534579, NME1; adenylate/nucleoside-diphosphate kinase: AK9.
* IDP => IMP. IDP + H2O <=> IMP + Orthophosphate (R00961, EC 3.6.1.5, 3.6.1.6, 3.6.1.64). Catalysed by apyrase: ENTPD8, ENTPD1, ENTPD3; ectonucleoside triphosphate diphosphohydrolase 5/6: ENTPD5, ENTPD6; soluble calcium-activated nucleotidase 1: CANT1; ectonucleoside triphosphate diphosphohydrolase 4: ENTPD4; U8 snoRNA-decapping enzyme: NUDT16.
* dAMP <=> dADP. ATP + dAMP <=> ADP + dADP (R01547, EC 2.7.4.3). Catalysed by adenylate kinase: AK5, AK2, AK7, AK4, AK1, AK8, 107033704; adenylate kinase: AK6; adenylate/nucleoside-diphosphate kinase: AK9.
* dAMP => Deoxyadenosine. dAMP + H2O <=> Deoxyadenosine + Orthophosphate (R02088, EC 3.1.3.5, 3.1.3.89). Catalysed by 5'-nucleotidase: NT5C1B, NT5C, NT5C1A, NT5C2, NT5M, NT5DC4; 5'-deoxynucleotidase: HDDC2; 5'-nucleotidase: NT5E.
* Deoxyadenosine => dAMP. ATP + Deoxyadenosine <=> ADP + dAMP (R02089, EC 2.7.1.76). Catalysed by deoxycitidine/deoxyadenosine/deoxyguanosine kinase: DCK.
* Deoxyadenosine => Deoxyinosine. Deoxyadenosine + H2O <=> Deoxyinosine + Ammonia (R02556, EC 3.5.4.4). Catalysed by adenosine deaminase: ADA; adenosine deaminase CECR1: ADA2.
* Deoxyadenosine <=> Adenine. Deoxyadenosine + Orthophosphate <=> Adenine + 2-Deoxy-D-ribose 1-phosphate (R02557, EC 2.4.2.1). Catalysed by purine-nucleoside phosphorylase: PNP.

Name of this pathway: Nucleotide metabolism - Vicugna pacos (alpaca)
KEGG pathway vpc01232
Class: Pathway map

Modules complete in this genome
* Adenine ribonucleotide biosynthesis, IMP => ADP,ATP (M00049)
* Guanine ribonucleotide biosynthesis, IMP => GDP,GTP (M00050)
* Pyrimidine ribonucleotide biosynthesis, UMP => UDP/UTP,CDP/CTP (M00052)
* Deoxyribonucleotide biosynthesis, ADP/GDP/CDP/UDP => dATP/dGTP/dCTP/dUTP (M00053)
* Pyrimidine deoxyribonucleotide biosynthesis, UDP => dTTP (M00938)
* Guanine ribonucleotide degradation, GMP => Urate (M00959)
* Adenine ribonucleotide degradation, AMP => Urate (M00958)
